Cysteine Metabolism in an organism or community that the file does not name
Subsystem of SsalmonicidaATCC50377 (maureencarey/paradigm), a genome-scale metabolic model of an organism or community that the file does not name. It holds 13 reactions and 15 genes.
The model file names no subsystems; reactions are grouped by the subsystem or pathway that their identifiers have in BiGG, VMH, KEGG or MetaCyc, so a group may be only a fragment of its pathway.

reaction | equation | compartment | EC | gene rule | PMID
AMPTASECG: Alanyl aminopeptidase (cys-gly) | Cys Gly + H2O -> L-Cysteine + Glycine | cytosol | 3.4.13.-, 3.4.11.1, 3.4.11.23, 3.4.13.18, 3.4.11.2 | SS50377_13611-t26_1-p1 or SS50377_15464-t26_1-p1 or SS50377_15482-t26_1-p1 or SS50377_16941-t26_1-p1 | -
CYSDS: Cysteine Desulfhydrase | L-Cysteine + H2O -> Hydrogen sulfide + Ammonium + Pyruvate | cytosol | 4.4.1.28, 4.4.1.1, 4.4.1.8 | SS50377_10178-t26_1-p1 or SS50377_10831-t26_1-p1 or SS50377_10844-t26_1-p1 | -
CYSS_2: Cysteine synthase | O-Acetyl-L-serine + Hydrogen sulfide -> Acetate + L-Cysteine | cytosol | 2.5.1.65, 2.5.1.47 | SS50377_14395-t26_1-p1 | -
CYSTA: Cysteine transaminase | 2-Oxoglutarate + L-Cysteine -> L-Glutamate + Mercaptopyruvate | cytosol | 2.6.1.3, 2.6.1.1 | - | -
MCPST: 3-mercaptopyruvate sulfurtransferase | Hydrogen cyanide + Mercaptopyruvate -> H+ + Pyruvate + Thiocyanate | cytosol | 2.8.1.2 | SS50377_15487-t26_1-p1 | -
CYSS: Cysteine synthase | O-Acetyl-L-serine + Hydrogen sulfide -> Acetate + L-Cysteine + H+ | cytosol | 2.5.1.65, 2.5.1.47 | SS50377_11006-t26_1-p1 or SS50377_14395-t26_1-p1 or SS50377_16792-t26_1-p1 | -
SADT2: Sulfate adenyltransferase | ATP + GTP + H2O + Sulfate -> Adenosine 5'-phosphosulfate + GDP + Phosphate + Diphosphate | cytosol | 2.7.7.4 | SS50377_16931-t26_1-p1 or SS50377_16935-t26_1-p1 or SS50377_16938-t26_1-p1 | -
ADSK: Adenylyl-sulfate kinase | Adenosine 5'-phosphosulfate + ATP -> ADP + H+ + 3'-Phosphoadenylyl sulfate | cytosol | 2.7.1.25 | SS50377_16935-t26_1-p1 | -
SERAT: Serine O-acetyltransferase | Acetyl-CoA + L-Serine -> O-Acetyl-L-serine + CoA | cytosol | 2.3.1.30 | SS50377_17717-t26_1-p1 | -
SLCYSS: O-acetyl-L-serine sulfhydrylase | O-Acetyl-L-serine + Thiosulfate -> Acetate + S-Sulfo-L-cysteine | cytosol | 2.5.1.47 | SS50377_14395-t26_1-p1 | -
AHSERL4: Cysteine synthase  Thiosulfate | O-Acetyl-L-serine + Reduced thioredoxin + Thiosulfate -> Acetate + L-Cysteine + H+ + Sulfite + Oxidized thioredoxin | cytosol | 4.2.99.8, 2.5.1.49, 2.5.1.47 | SS50377_14395-t26_1-p1 | -
LCYSTAT: L-Cysteate:2-oxoglutarate aminotransferase | L-Cysteate + 2-Oxoglutarate -> 3-Sulfopyruvate + L-Glutamate | cytosol | 2.6.1.1 | - | -
BPNT: 3',5'-bisphosphate nucleotidase | H2O + Adenosine 3',5'-bisphosphate -> AMP + Phosphate | cytosol | 3.1.3.97, 3.1.3.7 | - | -

Genes: SS50377_14395-t26_1-p1, SS50377_13611-t26_1-p1, SS50377_15464-t26_1-p1, SS50377_15482-t26_1-p1, SS50377_16941-t26_1-p1, SS50377_11006-t26_1-p1, SS50377_16792-t26_1-p1, SS50377_16931-t26_1-p1, SS50377_16935-t26_1-p1, SS50377_16938-t26_1-p1, SS50377_17717-t26_1-p1, SS50377_10178-t26_1-p1, SS50377_10831-t26_1-p1, SS50377_10844-t26_1-p1, SS50377_15487-t26_1-p1